AGORA2 Myroides odoratimimus CCUG 12901: Thiamine metabolism
Organism: Myroides odoratimimus CCUG 12901
7 reactions and 9 genes.
Reactions are grouped by the subsystem they have in other AGORA2 strains.

- 5-amino-1-(5-phospho-D-ribosyl)imidazole + H2O -> 4-Amino-5-hydroxymethyl-2-methylpyrimidine + glycolaldehyde + 0.5 O2 + phosphate in the cytoplasm. 4-amino-5-hydroxymethyl-2-methylpyrimidine synthetase, encoded by HMPREF9714_RS17085.
- 4-Amino-5-hydroxymethyl-2-methylpyrimidine + ATP -> 4-Amino-2-methyl-5-phosphomethylpyrimidine + ADP + H+ in the cytoplasm. hydroxymethylpyrimidine kinase (ATP) (EC 2.7.1.49), encoded by HMPREF9714_RS17095.
- 4-Amino-2-methyl-5-phosphomethylpyrimidine + ATP -> 2-Methyl-4-amino-5-hydroxymethylpyrimidine diphosphate + ADP in the cytoplasm. phosphomethylpyrimidine kinase (EC 2.7.4.7), encoded by HMPREF9714_RS17095.
- 2-Methyl-4-amino-5-hydroxymethylpyrimidine diphosphate + 4-Methyl-5-(2-phosphoethyl)-thiazole + H+ -> Diphosphate + Thiamin monophosphate in the cytoplasm. thiamine-phosphate diphosphorylase (EC 2.5.1.3), encoded by HMPREF9714_RS17100.
- ATP + Thiamin monophosphate -> ADP + Thiamine diphosphate in the cytoplasm. thiamine-phosphate kinase (EC 2.7.4.16), encoded by HMPREF9714_RS17620.
- ATP + L-cysteine + 1-deoxy-D-xylulose 5-phosphate + L-tyrosine -> 4-Hydroxy-benzyl alcohol + 4-Methyl-5-(2-phosphoethyl)-thiazole + L-alanine + AMP + CO2 + H2O + H+ + Diphosphate in the cytoplasm. thiazole phosphate synthesis, encoded by HMPREF9714_RS17115 and unknown genes and (HMPREF9714_RS08055 or HMPREF9714_RS07220) and HMPREF9714_RS17105.
- ATP + Thiamin -> AMP + H+ + Thiamine diphosphate in the cytoplasm. Thiamin Pyrophosphokinase (Ec 2.7.6.2), encoded by HMPREF9714_RS09345.